483.52 (emmamglass/PATHGENN): One carbon pool by folate
Organism: Neisseria cinerea
15 reactions and 13 genes.
The model file names no subsystems; reactions are grouped by the subsystem or pathway that their identifiers have in BiGG, VMH, KEGG or MetaCyc, so a group may be only a fragment of its pathway.
Gene identifiers with a prefix, such as ncz:NCTC10294_00231, appear to be sequence matches in KEGG and can belong to other species.

1. RXN-6321 (rxn24149_c), EC 2.1.2.10
   5-Formyltetrahydrofolate + H+ -> 5-10-Methenyltetrahydrofolate + H2O  (cytosol)
   Genes: ncz:NCTC10294_00231 or age:AA314_08926

2. Methenyltetrahydrofolate Cyclohydrolase (rxn35246_c), EC 3.5.4.9
   H+ + 10-Formyltetrahydrofolate <-> H2O + 5-10-Methenyltetrahydrofolate  (cytosol)
   Genes: ncz:NCTC10294_01403

3. Methylenetetrahydrofolate Dehydrogenase (Nadp+) (rxn32777_c), EC 1.5.1.5
   NADPH + 5-10-Methenyltetrahydrofolate <-> NADP + 5-10-Methylenetetrahydrofolate  (cytosol)
   Genes: ncz:NCTC10294_01403

4. 5-Methyltetrahydrofolate:Nad+ Oxidoreductase (rxn35346_c), EC 1.5.1.20
   NADH + H+ + 5-10-Methylenetetrahydrofolate <-> NAD + 5-Methyltetrahydrofolate  (cytosol)
   Genes: ncz:NCTC10294_00870

5. 5,10-methylenetetrahydrofolate reductase (FADH)-(NADP) (rxn31870_c), EC 1.5.1.20
   NADPH + H+ + 5-10-Methylenetetrahydrofolate <-> NADP + 5-Methyltetrahydrofolate  (cytosol)
   Genes: ncz:NCTC10294_00870

6. N2-Formyl-N1-(5-phospho-D-ribosyl)glycinamide formyltransferase (rxn35343_c), EC 2.1.2.2
   2 H+ + Tetrahydrofolate + N-Formyl-GAR <-> H2O + 5-10-Methenyltetrahydrofolate + GAR  (cytosol)
   Genes: ncz:NCTC10294_01031

7. 5-Formyltetrahydrofolate Cyclo-Ligase (rxn32228_c), EC 6.3.3.2
   ATP + 5-Formyltetrahydrofolate -> ADP + Phosphate + 5-10-Methenyltetrahydrofolate  (cytosol)
   Genes: ncz:NCTC10294_01423

8. 10-Formyltetrahydrofolate:L-methionyl-tRNA N-formyltransferase (rxn30128_c), EC 2.1.2.9
   10-Formyltetrahydrofolate + L-Methionyl-tRNA <-> N-Formylmethionyl-tRNA + H+ + Tetrahydrofolate  (cytosol)
   Genes: srb:P148_SR1C001G0826 or ncz:NCTC10294_01632 or eat:EAT1b_2867

9. 5,6,7,8-Tetrahydrofolate:Nadp+ Oxidoreductase (rxn12649_c), EC 1.5.1.3
   Folate + 2 NADPH + 2 H+ <-> 2 NADP + Tetrahydrofolate  (cytosol)
   Genes: this:HZT40_08735 or ncz:NCTC10294_01332

10. 5,6,7,8-tetrahydrofolate:NADP+ oxidoreductase (rxn30104_c), EC 1.5.1.3
   NADP + Tetrahydrofolate <-> NADPH + H+ + Dihydrofolate  (cytosol)
   Genes: this:HZT40_08735 or ncz:NCTC10294_01332

11. Dihydrofolate:NAD+ oxidoreductase (rxn01601_c), EC 1.5.1.3
   NAD + Dihydrofolate <-> NADH + H+ + Folate  (cytosol)
   Genes: this:HZT40_08735 or ncz:NCTC10294_01332

12. 5,6,7,8-Tetrahydrofolate:NAD+ oxidoreductase (rxn14120_c), EC 1.5.1.3
   2 NAD + Tetrahydrofolate <-> 2 NADH + 2 H+ + Folate  (cytosol)
   Genes: this:HZT40_08735 or ncz:NCTC10294_01332

13. Dihydrofolate:NADP+ oxidoreductase (rxn01602_c), EC 1.5.1.3
   NADP + Dihydrofolate <-> NADPH + H+ + Folate  (cytosol)
   Genes: this:HZT40_08735 or ncz:NCTC10294_01332

14. 5,6,7,8-Tetrahydrofolate:NAD+ oxidoreductase (rxn32434_c), EC 1.5.1.3
   NADH + H+ + Dihydrofolate <-> NAD + Tetrahydrofolate  (cytosol)
   Genes: this:HZT40_08735 or ncz:NCTC10294_01332

15. Formate--Tetrahydrofolate Ligase (rxn31923_c), EC 6.3.4.3
   ATP + Formate + Tetrahydrofolate <-> ADP + Phosphate + 10-Formyltetrahydrofolate  (cytosol)
   Genes: asac:ATHSA_0965 or ncz:NCTC10294_01295

Genes: srb:P148_SR1C001G0826, ncz:NCTC10294_01632, eat:EAT1b_2867, this:HZT40_08735, ncz:NCTC10294_01332, ncz:NCTC10294_00231, age:AA314_08926, asac:ATHSA_0965, ncz:NCTC10294_01295, ncz:NCTC10294_01423, ncz:NCTC10294_01403, ncz:NCTC10294_00870, ncz:NCTC10294_01031